Nitrogen metabolism in an organism or community that the file does not name
Subsystem of NT5052 (franciscozorrilla/melanie_screen_GEMs), a genome-scale metabolic model of an organism or community that the file does not name. It holds 9 reactions and 8 genes.
The model file names no subsystems; reactions are grouped by the subsystem or pathway that their identifiers have in BiGG, VMH, KEGG or MetaCyc, so a group may be only a fragment of its pathway.

- Agmatine + H2O -> H+ + Ammonium + N-Carbamoylputrescine in the cytosol. Agmatine deaminase (EC 3.5.3.12), encoded by NZ_JADNLF010000003_1_52.
- 2 H+ + 2 H2O + N-Carbamoylputrescine -> Bicarbonate + Ammonium + Putrescine in the cytosol. N-carbamoylputrescine amidohydrolase, encoded by NZ_JADNLF010000003_1_53.
- Allantoin + H2O -> Allantoate + H+ in the cytosol. Allantoinase (EC 3.5.2.5), encoded by NZ_JADNLF010000004_1_194.
- CO2 + 5,10-Methylenetetrahydrofolate + NADH + Ammonium -> Glycine + NAD+ + 5,6,7,8-Tetrahydrofolate in the cytosol. GLYCL 2 (EC 2.1.2.10), encoded by NZ_JADNLF010000006_1_140.
- H+ + NADH + 2 Nitric oxide -> H2O + Nitrous oxide + NAD+ in the cytosol. NADH:flavorubredoxin oxidoreductase (EC 1.7.1.14), encoded by NZ_JADNLF010000007_1_157.
- H+ + Nitrous oxide + NADH -> H2O + NAD+ + Nitrogen in the cytosol. Nitrous oxide reductase (nadh) (EC 1.7.99.6), no gene assigned.
- 16 ATP + 16 H2O + 4 Ferredoxin (reduced form 4:2) + Nitrogen -> 16 ADP + 6 H+ + H2 + 2 Ammonium + 16 Phosphate + 4 Ferredoxin (oxidized form 4:2) in the cytosol. Nitrogenase, encoded by NZ_JADNLF010000007_1_65.
- 2 H+ + 2 Nitric oxide + 2 Rubredoxin reduced -> H2O + Nitrous oxide + 2 Rubredoxin oxidized in the cytosol. Nitric oxide reductase (rubredoxin), encoded by (NZ_JADNLF010000001_1_394 and NZ_JADNLF010000007_1_157) or (NZ_JADNLF010000004_1_171 and NZ_JADNLF010000007_1_157).
- 2 H+ + H2O + (-)-Ureidoglycolate -> CO2 + Glyoxylate + 2 Ammonium in the cytosol. Ureidoglycolate hydrolase (EC 3.5.3.19), no gene assigned.